Pathway: Biosynthesis of nucleotide sugars - Haemophilus pittmaniae
KEGG pathway hpit01250
Organism: Haemophilus pittmaniae (Prokaryotes > Bacteria > other Gammaproteobacteria > Haemophilus)
Genes are placed on KEGG's reference pathway by orthology. The organism may not use every step.
Class: Pathway map

[UDP-MurNAc biosynthesis, Fru-6P => UDP-MurNAc (module M00995, complete in this genome)]
(1) D-Fructose 6-phosphate => D-Glucosamine 6-phosphate. L-Glutamine + D-Fructose 6-phosphate <=> L-Glutamate + D-Glucosamine 6-phosphate (R00768, EC 2.6.1.16). Catalysed by glutamine---fructose-6-phosphate transaminase (isomerizing): glmS (NCTC13334_00228).
(2) D-Glucosamine 6-phosphate => alpha-D-Glucosamine 1-phosphate. alpha-D-Glucosamine 1-phosphate <=> D-Glucosamine 6-phosphate (R02060, EC 5.4.2.10). Catalysed by phosphoglucosamine mutase: glmM (NCTC13334_01736).
(3) alpha-D-Glucosamine 1-phosphate => N-Acetyl-alpha-D-glucosamine 1-phosphate. Acetyl-CoA + alpha-D-Glucosamine 1-phosphate <=> CoA + N-Acetyl-alpha-D-glucosamine 1-phosphate (R05332, EC 2.3.1.157). Catalysed by bifunctional UDP-N-acetylglucosamine pyrophosphorylase / glucosamine-1-phosphate N-acetyltransferase: glmU (NCTC13334_00193).
(4) N-Acetyl-alpha-D-glucosamine 1-phosphate => UDP-N-acetyl-alpha-D-glucosamine. UTP + N-Acetyl-alpha-D-glucosamine 1-phosphate <=> Diphosphate + UDP-N-acetyl-alpha-D-glucosamine (R00416, EC 2.7.7.23). Catalysed by bifunctional UDP-N-acetylglucosamine pyrophosphorylase / glucosamine-1-phosphate N-acetyltransferase: glmU.
(5) UDP-N-acetyl-alpha-D-glucosamine => UDP-N-acetyl-3-(1-carboxyvinyl)-D-glucosamine. Phosphoenolpyruvate + UDP-N-acetyl-alpha-D-glucosamine <=> UDP-N-acetyl-3-(1-carboxyvinyl)-D-glucosamine + Orthophosphate (R00660, EC 2.5.1.7). Catalysed by UDP-N-acetylglucosamine 1-carboxyvinyltransferase: murA (NCTC13334_01116).
(6) UDP-N-acetyl-3-(1-carboxyvinyl)-D-glucosamine => UDP-N-acetylmuramate. UDP-N-acetylmuramate + NAD+ <=> UDP-N-acetyl-3-(1-carboxyvinyl)-D-glucosamine + NADH + H+ (R03191, EC 1.3.1.98). Catalysed by UDP-N-acetylmuramate dehydrogenase: murB (NCTC13334_00226). Alternatively: UDP-N-acetylmuramate + NADP+ <=> UDP-N-acetyl-3-(1-carboxyvinyl)-D-glucosamine + NADPH + H+ (R03192, EC 1.3.1.98). Catalysed by UDP-N-acetylmuramate dehydrogenase: murB.

[ADP-LDmanHep biosynthesis, sedoheptulose-7P => ADP-LDmanHep (module M00064, complete in this genome)]
(1) Sedoheptulose 7-phosphate <=> D-glycero-beta-D-manno-Heptose 7-phosphate (R05645, EC 5.3.1.28). Catalysed by D-sedoheptulose 7-phosphate isomerase: gmhA (NCTC13334_01181).
(2) D-glycero-beta-D-manno-Heptose 7-phosphate => D-glycero-beta-D-manno-Heptose 1,7-bisphosphate. ATP + D-glycero-beta-D-manno-Heptose 7-phosphate <=> ADP + D-glycero-beta-D-manno-Heptose 1,7-bisphosphate (R05646, EC 2.7.1.167). Catalysed by D-beta-D-heptose 7-phosphate kinase / D-beta-D-heptose 1-phosphate adenosyltransferase: hldE (NCTC13334_01260).
(3) D-glycero-beta-D-manno-Heptose 1,7-bisphosphate => D-glycero-beta-D-manno-Heptose 1-phosphate. D-glycero-beta-D-manno-Heptose 1,7-bisphosphate + H2O <=> D-glycero-beta-D-manno-Heptose 1-phosphate + Orthophosphate (R05647, EC 3.1.3.82). Catalysed by D-glycero-D-manno-heptose 1,7-bisphosphate phosphatase: gmhB (NCTC13334_00812).
(4) D-glycero-beta-D-manno-Heptose 1-phosphate => ADP-D-glycero-beta-D-manno-heptose. ATP + D-glycero-beta-D-manno-Heptose 1-phosphate <=> Diphosphate + ADP-D-glycero-beta-D-manno-heptose (R05644, EC 2.7.7.70). Catalysed by D-beta-D-heptose 7-phosphate kinase / D-beta-D-heptose 1-phosphate adenosyltransferase: hldE.
(5) ADP-D-glycero-beta-D-manno-heptose <=> ADP-L-glycero-beta-D-manno-heptose (R05176, EC 5.1.3.20). Catalysed by ADP-L-glycero-D-manno-heptose 6-epimerase: hldD (NCTC13334_00400).

[CMP-KDO biosynthesis, ribulose-5P => CMP-KDO (module M00063, complete in this genome)]
(1) D-Ribulose 5-phosphate => D-Arabinose 5-phosphate. D-Arabinose 5-phosphate <=> D-Ribulose 5-phosphate (R01530, EC 5.3.1.13). Catalysed by arabinose-5-phosphate isomerase: kpsF (NCTC13334_01513).
(2) D-Arabinose 5-phosphate => 3-Deoxy-D-manno-octulosonate 8-phosphate. 3-Deoxy-D-manno-octulosonate 8-phosphate + Orthophosphate <=> Phosphoenolpyruvate + D-Arabinose 5-phosphate + H2O (R03254, EC 2.5.1.55). Catalysed by 2-dehydro-3-deoxyphosphooctonate aldolase (KDO 8-P synthase): kdsA (NCTC13334_01865).
(3) 3-Deoxy-D-manno-octulosonate 8-phosphate => 3-Deoxy-D-manno-octulosonate. 3-Deoxy-D-manno-octulosonate 8-phosphate + H2O <=> 3-Deoxy-D-manno-octulosonate + Orthophosphate (R03350, EC 3.1.3.45). Catalysed by 3-deoxy-D-manno-octulosonate 8-phosphate phosphatase (KDO 8-P phosphatase): NCTC13334_01514.
(4) 3-Deoxy-D-manno-octulosonate => CMP-3-deoxy-D-manno-octulosonate. CTP + 3-Deoxy-D-manno-octulosonate <=> Diphosphate + CMP-3-deoxy-D-manno-octulosonate (R03351, EC 2.7.7.38). Catalysed by 3-deoxy-manno-octulosonate cytidylyltransferase (CMP-KDO synthetase): kdsB (NCTC13334_01447).

[UDP-Gal biosynthesis, Gal => UDP-Gal (module M00554, complete in this genome)]
(1) alpha-D-Galactose => alpha-D-Galactose 1-phosphate. ATP + alpha-D-Galactose <=> ADP + alpha-D-Galactose 1-phosphate (R01092, EC 2.7.1.6). Catalysed by galactokinase: galK (NCTC13334_01104).
(2) alpha-D-Galactose 1-phosphate => UDP-alpha-D-galactose. UDP-glucose + alpha-D-Galactose 1-phosphate <=> D-Glucose 1-phosphate + UDP-alpha-D-galactose (R00955, EC 2.7.7.12). Catalysed by UDPglucose--hexose-1-phosphate uridylyltransferase: galT (NCTC13334_01098).

[UDP-Galf biosynthesis, UDP-Glc => UDP-Galf (module M01004, complete in this genome)]
(1) UDP-glucose <=> UDP-alpha-D-galactose (R00291, EC 5.1.3.2). Catalysed by UDP-glucose 4-epimerase: galE (NCTC13334_01386).
(2) UDP-alpha-D-galactose <=> UDP-alpha-D-galactofuranose (R00505, EC 5.4.99.9). Catalysed by UDP-galactopyranose mutase: rfbD (NCTC13334_00996).

[GDP-DDmanHep biosynthesis, sedoheptulose-7P => GDP-DDmanHep (module M01028, partly present)]
(1) Sedoheptulose 7-phosphate <=> D-glycero-alpha-D-manno-Heptose 7-phosphate (R09769, EC 5.3.1.28). Catalysed by D-sedoheptulose 7-phosphate isomerase: gmhA.
(2) D-glycero-alpha-D-manno-Heptose 7-phosphate => D-glycero-alpha-D-manno-Heptose 1,7-bisphosphate. Reaction R09770. No gene is listed for this step.
(3) D-glycero-alpha-D-manno-Heptose 1,7-bisphosphate => D-glycero-alpha-D-manno-Heptose 1-phosphate. D-glycero-alpha-D-manno-Heptose 1,7-bisphosphate + H2O <=> D-glycero-alpha-D-manno-Heptose 1-phosphate + Orthophosphate (R09771, EC 3.1.3.83). Catalysed by D-glycero-D-manno-heptose 1,7-bisphosphate phosphatase: gmhB.
(4) D-glycero-alpha-D-manno-Heptose 1-phosphate => GDP-D-glycero-alpha-D-manno-heptose. Reaction R09772. No gene is listed for this step.

[GDP-Man biosynthesis, Fru-6P => GDP-Man (module M01000, partly present)]
(1) D-Fructose 6-phosphate <=> D-Mannose 6-phosphate. D-Mannose 6-phosphate <=> D-Fructose 6-phosphate (R00772, EC 5.3.1.8). Catalysed by mannose-6-phosphate isomerase: pmi (NCTC13334_01966).
(2) D-Mannose 6-phosphate <=> D-Mannose 1-phosphate (R01818, EC 5.4.2.8). Catalysed by phosphomannomutase: pgmB (NCTC13334_00880).
(3) D-Mannose 1-phosphate => GDP-mannose. Reaction R00885. No gene is listed for this step.

[Further reactions]
- dTDP-glucose => dTDP-4-oxo-6-deoxy-D-glucose. dTDP-glucose <=> dTDP-4-oxo-6-deoxy-D-glucose + H2O (R06513, EC 4.2.1.46). Catalysed by dTDP-glucose 4,6-dehydratase: rffG (NCTC13334_01000).
- 1,6-Anhydro-N-acetyl-beta-muramate => N-Acetylmuramic acid 6-phosphate. ATP + 1,6-Anhydro-N-acetyl-beta-muramate + H2O <=> ADP + N-Acetylmuramic acid 6-phosphate (R12755, EC 2.7.1.170). Catalysed by anhydro-N-acetylmuramic acid kinase: anmK (NCTC13334_00107).
- D-Glucose 1-phosphate => UDP-glucose. UTP + D-Glucose 1-phosphate <=> Diphosphate + UDP-glucose (R00289, EC 2.7.7.9). Catalysed by UTP--glucose-1-phosphate uridylyltransferase: galU (NCTC13334_00954).
- N-Acetyl-D-glucosamine => N-Acetyl-D-glucosamine 6-phosphate. ATP + N-Acetyl-D-glucosamine <=> ADP + N-Acetyl-D-glucosamine 6-phosphate (R01201, EC 2.7.1.59). Catalysed by N-acetylglucosamine kinase: nagK (NCTC13334_01856).
- D-Glucose 1-phosphate => ADP-glucose. ATP + D-Glucose 1-phosphate <=> Diphosphate + ADP-glucose (R00948, EC 2.7.7.27). Catalysed by glucose-1-phosphate adenylyltransferase: glgC (NCTC13334_01554).
- alpha-D-Glucose 6-phosphate <=> D-Fructose 6-phosphate (R13199, EC 5.3.1.9). Catalysed by glucose-6-phosphate isomerase: pgi (NCTC13334_01263).
- UDP-L-arabinose <=> UDP-L-arabinofuranose (R09009, EC 5.4.99.9). Catalysed by UDP-galactopyranose mutase: rfbD.
- D-Fructose => D-Fructose 6-phosphate. ATP + D-Fructose <=> ADP + D-Fructose 6-phosphate (R00760, EC 2.7.1.4). Catalysed by fructokinase: rbsK (NCTC13334_01933).

[Modules complete in this genome]
- CMP-KDO biosynthesis, ribulose-5P => CMP-KDO (M00063)
- ADP-LDmanHep biosynthesis, sedoheptulose-7P => ADP-LDmanHep (M00064)
- UDP-Gal biosynthesis, Gal => UDP-Gal (M00554)
- UDP-GlcNAc biosynthesis, prokaryotes, Fru-6P => UDP-GlcNAc (M00909)
- UDP-MurNAc biosynthesis, Fru-6P => UDP-MurNAc (M00995)
- UDP-Galf biosynthesis, UDP-Glc => UDP-Galf (M01004)
